ecMouseGEM_batch (ecModels, model): Glycosylphosphatidylinositol (GPI)-anchor biosynthesis
Organism: an organism that the file does not name
50 reactions and 28 genes.

1. (arm)
   PI pool + UDP-N-acetylglucosamine -> pmet_MA-R08379  (cytosol)
   Genes: Herc3 or Pigp or Pigyl or Pyurf or (Piga and Pigc and Pigh and Pigq)

2. (No1)
   pmet_MA-R08379 + 0.0034722 prot_Q9JHG1 -> H+ + N-acetyl-D-glucosaminylphosphatidylinositol + UDP  (cytosol)
   Genes: Pigp

3. (No1)
   H2O + N-acetyl-D-glucosaminylphosphatidylinositol + 2.0653e-06 prot_Q5SX19 -> 6-(alpha-D-glucosaminyl)-1-phosphatidyl-1D-myo-inositol + acetate  (cytosol)
   Genes: Pigl

4. (No1)
   6-(alpha-D-glucosaminyl)-1-phosphatidyl-1D-myo-inositol + palmitoyl-CoA + 2.8461e-06 prot_Q8C398 -> CoA + glucosaminyl-acylphosphatidylinositol  (cytosol)
   Genes: Pigw

5. (No2)
   pmet_MA-R08379 + 0.0034722 prot_P0C1P0 -> H+ + N-acetyl-D-glucosaminylphosphatidylinositol + UDP  (cytosol)
   Genes: Pigyl

6. (No3)
   pmet_MA-R08379 + 0.0034722 prot_Q9D1C3 -> H+ + N-acetyl-D-glucosaminylphosphatidylinositol + UDP  (cytosol)
   Genes: Pyurf

7. (No4)
   pmet_MA-R08379 + 0.0034722 prot_Q5M9N4 + 0.0034722 prot_Q64323 + 0.0034722 prot_Q9CXR4 + 0.0034722 prot_Q9QYT7 -> H+ + N-acetyl-D-glucosaminylphosphatidylinositol + UDP  (cytosol)
   Genes: Piga and Pigc and Pigh and Pigq

8. (arm)
   PI pool + UDP-N-acetylglucosamine -> pmet_MA-R07185  (endoplasmic reticulum)
   Genes: Herc3 or Pigp or Pigyl or Pyurf or (Piga and Pigc and Pigh and Pigq)

9. (No1)
   0.0034722 prot_Q9JHG1 [cytosol] + pmet_MA-R07185 [endoplasmic reticulum] -> H+ [endoplasmic reticulum] + N-acetyl-D-glucosaminylphosphatidylinositol [endoplasmic reticulum] + UDP [endoplasmic reticulum]
   Genes: Pigp

10. (No1)
   H2O [endoplasmic reticulum] + N-acetyl-D-glucosaminylphosphatidylinositol [endoplasmic reticulum] + 2.0653e-06 prot_Q5SX19 [cytosol] -> 6-(alpha-D-glucosaminyl)-1-phosphatidyl-1D-myo-inositol [endoplasmic reticulum] + acetate [endoplasmic reticulum]
   Genes: Pigl

11. (No1)
   6-(alpha-D-glucosaminyl)-1-phosphatidyl-1D-myo-inositol [endoplasmic reticulum] + H2O [endoplasmic reticulum] + 2.9551e-07 prot_O70362 [cytosol] -> 6-(alpha-D-glucosaminyl)-1D-myo-inositol [endoplasmic reticulum] + 2 H+ [endoplasmic reticulum] + phosphatidate-LD-PI pool [endoplasmic reticulum]
   Genes: Gpld1

12. (No1)
   6-(alpha-D-glucosaminyl)-1-phosphatidyl-1D-myo-inositol [endoplasmic reticulum] + palmitoyl-CoA [endoplasmic reticulum] + 2.8461e-06 prot_Q8C398 [cytosol] -> CoA [endoplasmic reticulum] + glucosaminyl-acylphosphatidylinositol [endoplasmic reticulum]
   Genes: Pigw

13. (No1)
   dolichyl-phosphate-D-mannose [endoplasmic reticulum] + glucosaminyl-acylphosphatidylinositol [endoplasmic reticulum] + 0.0034722 prot_Q8C2R7 [cytosol] + 0.0034722 prot_Q99LV7 [cytosol] -> dolichyl-phosphate [endoplasmic reticulum] + H+ [endoplasmic reticulum] + mgacpail heparan sulfate [endoplasmic reticulum]
   Genes: Pigm and Pigx

14. (No1)
   dolichyl-phosphate-D-mannose [endoplasmic reticulum] + mgacpail heparan sulfate [endoplasmic reticulum] + 0.0034722 prot_Q7TPN3 [cytosol] -> dolichyl-phosphate [endoplasmic reticulum] + H+ [endoplasmic reticulum] + m2gacpail heparan sulfate [endoplasmic reticulum]
   Genes: Pigv

15. (No1)
   dolichyl-phosphate-D-mannose [endoplasmic reticulum] + m2gacpail heparan sulfate [endoplasmic reticulum] + 0.0034722 prot_Q9JJQ0 [cytosol] -> dolichyl-phosphate [endoplasmic reticulum] + H+ [endoplasmic reticulum] + m3gacpail heparan sulfate [endoplasmic reticulum]
   Genes: Pigb

16. (arm)
   m3gacpail heparan sulfate + PE-LD pool -> pmet_MA-R08393  (endoplasmic reticulum)
   Genes: Pigf or Pigg or Pigo

17. (No1)
   pmet_MA-R08393 [endoplasmic reticulum] + 3.5476e-09 prot_O09101 [cytosol] -> 1,2-diacylglycerol-LD-PE pool [endoplasmic reticulum] + em3gacpail heparan sulfate [endoplasmic reticulum]
   Genes: Pigf

18. MA-R08395
   em3gacpail heparan sulfate + PE-LD pool -> 1,2-diacylglycerol-LD-PE pool + emem2gacpail heparan sulfate  (endoplasmic reticulum)
   Genes: Pigf or Pigg

19. (No1)
   emem2gacpail heparan sulfate [endoplasmic reticulum] + PE-LD pool [endoplasmic reticulum] + 3.5476e-09 prot_Q9R1S3 [cytosol] -> 1,2-diacylglycerol-LD-PE pool [endoplasmic reticulum] + gpi heparan sulfate [endoplasmic reticulum]
   Genes: Pign

20. (No1)
   glycophosphatidylinositol-(GPI)-anchored-protein-precursor [endoplasmic reticulum] + gpi heparan sulfate [endoplasmic reticulum] + 8.3417e-09 prot_Q6PD26 [cytosol] + 8.3417e-09 prot_Q8BXQ2 [cytosol] + 8.3417e-09 prot_Q8K358 [cytosol] + 8.3417e-09 prot_Q9CXY9 [cytosol] + 8.3417e-09 prot_Q9WTK3 [cytosol] -> gpi [endoplasmic reticulum] + gpi [endoplasmic reticulum]
   Genes: Gpaa1 and Pigk and Pigs and Pigt and Pigu

21. (No1)
   gpi [endoplasmic reticulum] + H2O [endoplasmic reticulum] + 1.1906e-07 prot_Q3UUQ7 [cytosol] -> dgpi [endoplasmic reticulum] + H+ [endoplasmic reticulum] + palmitate [endoplasmic reticulum]
   Genes: Pgap1

22. (No1)
   em3gacpail heparan sulfate [endoplasmic reticulum] + PE-LD pool [endoplasmic reticulum] + 3.5476e-09 prot_Q9R1S3 [cytosol] -> 1,2-diacylglycerol-LD-PE pool [endoplasmic reticulum] + em2emgacpail heparan sulfate [endoplasmic reticulum]
   Genes: Pign

23. MA-R08398
   em2emgacpail heparan sulfate + PE-LD pool -> 1,2-diacylglycerol-LD-PE pool + gpi heparan sulfate  (endoplasmic reticulum)
   Genes: Pigf or Pigg

24. (No1)
   dolichyl-phosphate-D-mannose [endoplasmic reticulum] + em2emgacpail heparan sulfate [endoplasmic reticulum] + 0.0034722 prot_Q8BTP0 [cytosol] -> dolichyl-phosphate [endoplasmic reticulum] + H+ [endoplasmic reticulum] + mem2emgacpail heparan sulfate [endoplasmic reticulum]
   Genes: Pigz

25. (No1)
   glycophosphatidylinositol-(GPI)-anchored-protein-precursor [endoplasmic reticulum] + mem2emgacpail heparan sulfate [endoplasmic reticulum] + 8.3417e-09 prot_Q6PD26 [cytosol] + 8.3417e-09 prot_Q8BXQ2 [cytosol] + 8.3417e-09 prot_Q8K358 [cytosol] + 8.3417e-09 prot_Q9CXY9 [cytosol] + 8.3417e-09 prot_Q9WTK3 [cytosol] -> gpi [endoplasmic reticulum] + mem2emgacpail [endoplasmic reticulum]
   Genes: Gpaa1 and Pigk and Pigs and Pigt and Pigu

26. (No1)
   em2emgacpail heparan sulfate [endoplasmic reticulum] + glycophosphatidylinositol-(GPI)-anchored-protein-precursor [endoplasmic reticulum] + 8.3417e-09 prot_Q6PD26 [cytosol] + 8.3417e-09 prot_Q8BXQ2 [cytosol] + 8.3417e-09 prot_Q8K358 [cytosol] + 8.3417e-09 prot_Q9CXY9 [cytosol] + 8.3417e-09 prot_Q9WTK3 [cytosol] -> em2emgacpail [endoplasmic reticulum] + gpi [endoplasmic reticulum]
   Genes: Gpaa1 and Pigk and Pigs and Pigt and Pigu

27. (No1)
   em2emgacpail [endoplasmic reticulum] + H2O [endoplasmic reticulum] + 1.1906e-07 prot_Q3UUQ7 [cytosol] -> dem2emgacpail [endoplasmic reticulum] + H+ [endoplasmic reticulum] + palmitate [endoplasmic reticulum]
   Genes: Pgap1

28. (No2)
   pmet_MA-R08393 [endoplasmic reticulum] + 3.5476e-09 prot_Q9JJI6 [cytosol] -> 1,2-diacylglycerol-LD-PE pool [endoplasmic reticulum] + em3gacpail heparan sulfate [endoplasmic reticulum]
   Genes: Pigo

29. (No1)
   m3gacpail heparan sulfate [endoplasmic reticulum] + PE-LD pool [endoplasmic reticulum] + 3.5476e-09 prot_Q9R1S3 [cytosol] -> 1,2-diacylglycerol-LD-PE pool [endoplasmic reticulum] + m2emgacpail heparan sulfate [endoplasmic reticulum]
   Genes: Pign

30. (No1)
   dolichyl-phosphate-D-mannose [endoplasmic reticulum] + m2emgacpail heparan sulfate [endoplasmic reticulum] + 0.0034722 prot_Q8BTP0 [cytosol] -> dolichyl-phosphate [endoplasmic reticulum] + H+ [endoplasmic reticulum] + m3emgacpail heparan sulfate [endoplasmic reticulum]
   Genes: Pigz

31. (arm)
   m3emgacpail heparan sulfate + PE-LD pool -> pmet_MA-R08401  (endoplasmic reticulum)
   Genes: Pigf or Pigg or Pigo

32. (No1)
   3.5476e-09 prot_O09101 [cytosol] + pmet_MA-R08401 [endoplasmic reticulum] -> 1,2-diacylglycerol-LD-PE pool [endoplasmic reticulum] + mem2emgacpail heparan sulfate [endoplasmic reticulum]
   Genes: Pigf

33. (No2)
   3.5476e-09 prot_Q9JJI6 [cytosol] + pmet_MA-R08401 [endoplasmic reticulum] -> 1,2-diacylglycerol-LD-PE pool [endoplasmic reticulum] + mem2emgacpail heparan sulfate [endoplasmic reticulum]
   Genes: Pigo

34. (arm)
   m2emgacpail heparan sulfate + PE-LD pool -> pmet_MA-R08396  (endoplasmic reticulum)
   Genes: Pigf or Pigg or Pigo

35. (No1)
   3.5476e-09 prot_O09101 [cytosol] + pmet_MA-R08396 [endoplasmic reticulum] -> 1,2-diacylglycerol-LD-PE pool [endoplasmic reticulum] + em2emgacpail heparan sulfate [endoplasmic reticulum]
   Genes: Pigf

36. (No2)
   3.5476e-09 prot_Q9JJI6 [cytosol] + pmet_MA-R08396 [endoplasmic reticulum] -> 1,2-diacylglycerol-LD-PE pool [endoplasmic reticulum] + em2emgacpail heparan sulfate [endoplasmic reticulum]
   Genes: Pigo

37. (No1)
   glycophosphatidylinositol-(GPI)-anchored-protein-precursor [endoplasmic reticulum] + m3gacpail heparan sulfate [endoplasmic reticulum] + 8.3417e-09 prot_Q6PD26 [cytosol] + 8.3417e-09 prot_Q8BXQ2 [cytosol] + 8.3417e-09 prot_Q8K358 [cytosol] + 8.3417e-09 prot_Q9CXY9 [cytosol] + 8.3417e-09 prot_Q9WTK3 [cytosol] -> gpi [endoplasmic reticulum] + m3gacpail [endoplasmic reticulum]
   Genes: Gpaa1 and Pigk and Pigs and Pigt and Pigu

38. (No1)
   m2gacpail heparan sulfate [endoplasmic reticulum] + PE-LD pool [endoplasmic reticulum] + 3.5476e-09 prot_Q9R1S3 [cytosol] -> 1,2-diacylglycerol-LD-PE pool [endoplasmic reticulum] + memgacpail heparan sulfate [endoplasmic reticulum]
   Genes: Pign

39. (No1)
   dolichyl-phosphate-D-mannose [endoplasmic reticulum] + memgacpail heparan sulfate [endoplasmic reticulum] + 0.0034722 prot_Q9JJQ0 [cytosol] -> dolichyl-phosphate [endoplasmic reticulum] + H+ [endoplasmic reticulum] + m2emgacpail heparan sulfate [endoplasmic reticulum]
   Genes: Pigb

40. (No1)
   mgacpail heparan sulfate [endoplasmic reticulum] + PE-LD pool [endoplasmic reticulum] + 3.5476e-09 prot_Q9R1S3 [cytosol] -> 1,2-diacylglycerol-LD-PE pool [endoplasmic reticulum] + emgacpail heparan sulfate [endoplasmic reticulum]
   Genes: Pign

41. (No1)
   dolichyl-phosphate-D-mannose [endoplasmic reticulum] + emgacpail heparan sulfate [endoplasmic reticulum] + 0.0034722 prot_Q7TPN3 [cytosol] -> dolichyl-phosphate [endoplasmic reticulum] + H+ [endoplasmic reticulum] + memgacpail heparan sulfate [endoplasmic reticulum]
   Genes: Pigv

42. (No2)
   0.0034722 prot_P0C1P0 [cytosol] + pmet_MA-R07185 [endoplasmic reticulum] -> H+ [endoplasmic reticulum] + N-acetyl-D-glucosaminylphosphatidylinositol [endoplasmic reticulum] + UDP [endoplasmic reticulum]
   Genes: Pigyl

43. (No3)
   0.0034722 prot_Q9D1C3 [cytosol] + pmet_MA-R07185 [endoplasmic reticulum] -> H+ [endoplasmic reticulum] + N-acetyl-D-glucosaminylphosphatidylinositol [endoplasmic reticulum] + UDP [endoplasmic reticulum]
   Genes: Pyurf

44. (No4)
   0.0034722 prot_Q5M9N4 [cytosol] + 0.0034722 prot_Q64323 [cytosol] + 0.0034722 prot_Q9CXR4 [cytosol] + 0.0034722 prot_Q9QYT7 [cytosol] + pmet_MA-R07185 [endoplasmic reticulum] -> H+ [endoplasmic reticulum] + N-acetyl-D-glucosaminylphosphatidylinositol [endoplasmic reticulum] + UDP [endoplasmic reticulum]
   Genes: Piga and Pigc and Pigh and Pigq

45. (arm)
   dolichyl-phosphate + H+ + O-D-mannosylprotein -> pmet_MA-R08378  (cytosol)
   Genes: Pomt1 or Pomt2

46. (No1)
   pmet_MA-R08378 + 0.0034722 prot_Q8R2R1 -> L-serine + dolichyl-phosphate-D-mannose  (cytosol)
   Genes: Pomt1

47. (reversible) (arm)
   L-serine + dolichyl-phosphate-D-mannose -> pmet_MA-R08378_REV  (cytosol)
   Genes: Pomt1 or Pomt2

48. (reversible) (No1)
   0.0034722 prot_Q8R2R1 + pmet_MA-R08378_REV -> dolichyl-phosphate + H+ + O-D-mannosylprotein  (cytosol)
   Genes: Pomt1

49. (reversible) (No2)
   0.0034722 prot_Q8BGQ4 + pmet_MA-R08378_REV -> dolichyl-phosphate + H+ + O-D-mannosylprotein  (cytosol)
   Genes: Pomt2

50. (No2)
   pmet_MA-R08378 + 0.0034722 prot_Q8BGQ4 -> L-serine + dolichyl-phosphate-D-mannose  (cytosol)
   Genes: Pomt2